One subsystem of KBase model GCF_000092825.1, a genome-scale metabolic model of Segniliparus rotundus DSM 44985: 10 reactions.
The model file names no subsystems; reactions are grouped by the subsystem or pathway that their identifiers have in BiGG, VMH, KEGG or MetaCyc, so a group may be only a fragment of its pathway.

1. LPS heptose kinase I (LPS core synthesis)
   ATP + heptosyl-heptosyl-kdo2-lipidA → ADP + 4 H+ + phospho-heptosyl-heptosyl-kdo2-lipidA  (cytosol)

2. heptosyltransferase III (LPS core synthesis)
   ADP-L-glycero-D-manno-heptose + phospho-heptosyl-heptosyl-kdo2-lipidA → ADP + heptosyl-phospho-heptosyl-heptosyl-kdo2-lipidA  (cytosol)

3. LPS heptose kinase II (LPS core synthesis)
   ATP + heptosyl-phospho-heptosyl-heptosyl-kdo2-lipidA → ADP + H+ + phospho-heptosyl-phospho-heptosyl-heptosyl-kdo2-lipidA  (cytosol)

4. 3-deoxy-D-manno-octulosonic acid transferase III (LPS core biosynthesis)
   CMP-KDO + phospho-heptosyl-phospho-heptosyl-heptosyl-kdo2-lipidA → CMP + H+ + kdo-phospho-heptosyl-phospho-heptosyl-heptosyl-kdo2-lipidA  (cytosol)

5. rhamnosyltransferase I (LPS core biosynthesis)
   4 H+ + dTDP-rhamnose + kdo-phospho-heptosyl-phospho-heptosyl-heptosyl-kdo2-lipidA → dTDP + inner core oligosaccharide lipid A  (cytosol)

6. glucosyltransferase I (LPS core synthesis)
   UDP-glucose + inner core oligosaccharide lipid A → UDP + 4 H+ + glucosyl-inner core oligosaccharide lipid A  (cytosol)

7. galactosyltransferase I (LPS core synthesis)
   UDP-glucose + glucosyl-inner core oligosaccharide lipid A → UDP + galactosyl-glucosyl-inner core oligosaccharide lipid A  (cytosol)

8. glucosyltransferase II (LPS core synthesis)
   UDP-glucose + galactosyl-glucosyl-inner core oligosaccharide lipid A → UDP + glucosyl-galactosyl-glucosyl-inner core oligosaccharide lipid A  (cytosol)

9. glucosyltransferase III (LPS core synthesis)
   UDP-glucose + glucosyl-galactosyl-glucosyl-inner core oligosaccharide lipid A → UDP + glucosyl-glucosyl-galactosyl-glucosyl-inner core oligosaccharide lipid A  (cytosol)

10. heptosyltransferase IV (LPS core synthesis)
   ADP-L-glycero-D-manno-heptose + glucosyl-glucosyl-galactosyl-glucosyl-inner core oligosaccharide lipid A → ADP + core oligosaccharide lipid A  (cytosol)

Subsystem: Lipopolysaccharide Biosynthesis / Recycling